One subsystem of AGORA2 Escherichia coli UMNK88, a genome-scale metabolic model of Escherichia coli UMNK88, version 2.01: 23 reactions and 17 genes.

1. Carbamoyl-Phosphate Synthase (Glutamine-Hydrolysing), EC 6.3.5.5
   2 ATP + L-glutamine + H2O + Bicarbonate → 2 ADP + Carbamoyl phosphate + L-glutamate + 2 H+ + phosphate  (cytosol)
   Genes: 696406.3.29_4.peg or 696406.3.30_1.peg

2. aspartate carbamoyltransferase, EC 2.1.3.2
   L-aspartate + Carbamoyl phosphate → N-Carbamoyl-L-aspartate + H+ + phosphate  (cytosol)
   Genes: 696406.3.5071_5.peg

3. Dihydroorotase, EC 3.5.2.3
   (S)-dihydroorotate + H2O ⇌ N-Carbamoyl-L-aspartate + H+  (cytosol)
   Genes: 696406.3.1300_6.peg

4. CTP Synthase (Glutamine), EC 6.3.4.2
   ATP + L-glutamine + H2O + UTP → ADP + CTP + L-glutamate + 2 H+ + phosphate  (cytosol)
   Genes: 696406.3.3401_19.peg

5. dihydoorotic acid dehydrogenase (quinone8), EC 1.3.5.2
   (S)-dihydroorotate + Ubiquinone-8 → Orotate + Ubiquinol-8  (cytosol)
   Genes: 696406.3.1067_12.peg

6. Orotidine-5-phosphate pyrophosphate phosphoribosyltransferase, EC 2.4.2.10
   Orotate + 5-Phospho-alpha-D-ribose 1-diphosphate → Orotidine 5-phosphate + Diphosphate  (cytosol)
   Genes: 696406.3.4345_13.peg

7. Orotidine-5-Phosphate Decarboxylase, EC 4.1.1.23
   H+ + Orotidine 5-phosphate → CO2 + UMP  (cytosol)
   Genes: 696406.3.1580_14.peg

8. dihydroorotic acid (menaquinone-8), EC 1.3.5.2
   (S)-dihydroorotate + Menaquinone 8 → Menaquinol 8 + Orotate  (cytosol)
   Genes: 696406.3.1067_12.peg

9. Uridine Kinase (ATP:Uridine), EC 2.7.1.213, 2.7.1.48
   ATP + Uridine → ADP + H+ + UMP  (cytosol)
   Genes: UMNK88_RS12975

10. cytidine kinase (dCTP:Cytidine), EC 2.7.1.48
   Cytidine + dCTP → CMP + dCDP + H+  (cytosol)
   Genes: UMNK88_RS12975

11. cytidine kinase (dUTP:Cytidine), EC 2.7.1.48
   Cytidine + dUTP → CMP + dUDP + H+  (cytosol)
   Genes: UMNK88_RS12975

12. cytidine kinase (dATP:Cytidine), EC 2.7.1.48
   Cytidine + dATP → CMP + dADP + H+  (cytosol)
   Genes: UMNK88_RS12975

13. cytidine kinase (dGTP:Cytidine), EC 2.7.1.48
   Cytidine + dGTP → CMP + dGDP + H+  (cytosol)
   Genes: UMNK88_RS12975

14. cytidine kinase (dTTP:Cytidine), EC 2.7.1.48
   Cytidine + dTTP → CMP + dTDP + H+  (cytosol)
   Genes: UMNK88_RS12975

15. uridine kinase (GTP:Uridine), EC 2.7.1.48
   GTP + Uridine → GDP + H+ + UMP  (cytosol)
   Genes: UMNK88_RS12975

16. uridine kinase (ITP:Uridine), EC 2.7.1.48
   ITP(3-) + Uridine → H+ + IDP(3-) + UMP  (cytosol)
   Genes: UMNK88_RS12975

17. uridine kinase (UTP:Uridine), EC 2.7.1.48
   Uridine + UTP → H+ + UDP + UMP  (cytosol)
   Genes: UMNK88_RS12975

18. uridine kinase (dCTP:Uridine), EC 2.7.1.48
   dCTP + Uridine → dCDP + H+ + UMP  (cytosol)
   Genes: UMNK88_RS12975

19. uridine kinase (dUTP:Uridine), EC 2.7.1.48
   dUTP + Uridine → dUDP + H+ + UMP  (cytosol)
   Genes: UMNK88_RS12975

20. uridine kinase (dATP:Uridine), EC 2.7.1.48
   dATP + Uridine → dADP + H+ + UMP  (cytosol)
   Genes: UMNK88_RS12975

21. uridine kinase (dGTP:Uridine), EC 2.7.1.48
   dGTP + Uridine → dGDP + H+ + UMP  (cytosol)
   Genes: UMNK88_RS12975

22. uridine kinase (dTTP:Uridine), EC 2.7.1.48
   dTTP + Uridine → dTDP + H+ + UMP  (cytosol)
   Genes: UMNK88_RS12975

23. yUMP synthetase, EC 4.2.1.70
   alpha-D-Ribose 5-phosphate + uracil ⇌ H2O + Pseudouridine 5-phosphate  (cytosol)
   Genes: (UMNK88_RS14260 and UMNK88_RS19520) or (UMNK88_RS00295 and UMNK88_RS13580 and UMNK88_RS07880 and UMNK88_RS16205 and UMNK88_RS07220 and UMNK88_RS06660)

Subsystem: Pyrimidine synthesis